One subsystem of AGORA2 Klebsiella pneumoniae UHKPC05, a genome-scale metabolic model of Klebsiella pneumoniae UHKPC05, version 2.01: 17 reactions and 22 genes.
Reactions are grouped by the subsystem they have in other AGORA2 strains.

- H2O + 1-phosphatidyl-1D-myo-inositol 3,4-bisphosphate(5-) → 1-phosphatidyl-1D-myo-inositol 3-phosphate(3-) + phosphate in the cytoplasm. 1-Phosphatidyl-1D-Myo-Inositol-3, 4-Bisphosphate 4-Phosphohydrolase (EC 3.1.3.66), encoded by Y968_RS10400.
- H2O + 1-phosphatidyl-1D-myo-inositol 3,4-bisphosphate(5-) → 1-phosphatidyl-1D-myo-inositol 4-phosphate(3-) + phosphate in the cytoplasm. Phosphatidylinositol-3, 4, 5-Trisphosphate 3-Phosphatase (EC 3.1.3.67), encoded by WP_004140335.1.
- ATP + 1-phosphatidyl-1D-myo-inositol 4-phosphate(3-) ⇌ ADP + H+ + phosphatidylinositol 4,5-bisphosphate in the cytoplasm. ATP:1-phosphatidyl-1D-myo-inositol-4-phosphate 5-phosphotransferase, encoded by WP_002920267.1.
- H2O + 1D-myo-Inositol 1,3-bisphosphate → 1D-myo-inositol 1-phosphate(2-) + phosphate in the cytoplasm. Inositol-1, 3-Bisphosphate 3-Phosphatase (EC 3.1.3.64), encoded by WP_004140335.1.
- H2O + 1D-myo-inositol 1-phosphate(2-) → myo-inositol + phosphate in the cytoplasm. Myo-Inositol 1-Phosphatase (EC 3.1.3.25), encoded by Y968_RS06900 or Y968_RS09625 or Y968_RS15175.
- myo-inositol + NAD+ → 2-Inosose + H+ + NADH in the cytoplasm. inositol 2 dehydrogenase (EC 1.1.1.18), encoded by Y968_RS14485 or Y968_RS14495 or WP_004152192.1.
- 2-Inosose → D-2,3-Diketo 4-deoxy-epi-inositol + H2O in the cytoplasm. 2-Inosose dehydratase (EC 4.2.1.44), encoded by Y968_RS21270 or Y968_RS14480 or Y968_RS10765.
- D-2,3-Diketo 4-deoxy-epi-inositol + H2O → 2-deoxy-5-keto-D-gluconic acid + H+ in the cytoplasm. D-2,3-Diketo 4-deoxy-epi-inositol dehydratase (EC 3.7.1), encoded by Y968_RS10750.
- 5-Deoxy glucuronic acid ⇌ 2-deoxy-5-keto-D-gluconic acid in the cytoplasm. 5-deoxy-glucuronate isomerase (EC 5.3.1.-) (EC 5.3.1.30), encoded by WP_002886959.1 or Y968_RS10725.
- ATP + 2-deoxy-5-keto-D-gluconic acid → ADP + 6-phosphonato-5-dehydro-2-deoxy-D-gluconate(3-) + H+ in the cytoplasm. 2-Deoxy-5-Keto-D-gluconate kinase (EC 2.7.1.92), encoded by Y968_RS10745 and (WP_002886959.1 or Y968_RS10725).
- 6-phosphonato-5-dehydro-2-deoxy-D-gluconate(3-) → Dihydroxyacetone phosphate + 3-oxopropanoate in the cytoplasm. 2-Deoxy-5-keto-D-gluconate 6-phosphate aldolase (EC 4.1.2.29), no gene assigned.
- D-2,3-Diketo 4-deoxy-epi-inositol + H2O → 5-Deoxy glucuronic acid + H+ in the cytoplasm. D-2,3-Dikety 4-deoxy-epi-inisitol dehydratase (EC 3.7.1.22), encoded by Y968_RS10750 or Y968_RS05430.
- ATP + 1D-myo-inositol 1,4,5-trisphosphate(6-) → ADP + H+ + 1D-myo-inositol 1,3,4,5-tetrakisphosphate(8-) in the cytoplasm. Inositol-1, 4, 5-Trisphosphate 3-Kinase, encoded by WP_002898174.1 or Y968_RS16885.
- H2O + 1D-myo-Inositol 3,4-bisphosphate → 1D-myo-inositol 3-phosphate(2-) + phosphate in the cytoplasm. Inositol-3, 4-Bisphosphate 4-Phosphatase (EC 3.1.3.66), encoded by Y968_RS10400.
- H2O + 1D-myo-inositol 3-phosphate(2-) → myo-inositol + phosphate in the cytoplasm. Myo-Inositol 3-Phosphatase (EC 3.1.3.25), encoded by Y968_RS09625 or Y968_RS15175 or Y968_RS06900.
- H2O + 1D-myo-inositol 4-phosphate(2-) → myo-inositol + phosphate in the cytoplasm. Myo-Inositol 4-Phosphatase (EC 3.1.3.25), encoded by Y968_RS06900 or Y968_RS15175 or Y968_RS09625.
- H2O + myo-inositol hexakisphosphate(12-) ⇌ myo-inositol 1,3,4,5,6-pentakisphosphate(10-) + phosphate in the cytoplasm. myo-Inositol-hexakisphosphate 6-phosphohydrolase, encoded by WP_002887797.1 or Y968_RS11575 or Y968_RS13095.

Genes: Y968_RS21270, Y968_RS14480, Y968_RS10765, WP_002886959.1, Y968_RS10725, Y968_RS10745, Y968_RS10750, Y968_RS05430, Y968_RS10400, WP_004140335.1, Y968_RS14485, Y968_RS14495, WP_004152192.1, WP_002898174.1, Y968_RS16885, Y968_RS06900, Y968_RS09625, Y968_RS15175, WP_002887797.1, Y968_RS11575, Y968_RS13095, WP_002920267.1

Subsystem: Inositol phosphate metabolism